One subsystem of blankName (saracardoso/Metabolic_Models), a genome-scale metabolic model of Homo sapiens: 13 reactions and 19 genes.

1. MAR04078, EC 1.5.3.17
   H2O + O2 + spermine => 3-amino-propanal + H2O2 + spermidine  (cytosol)
   Genes: SMOX
   KEGG R09076 Closed in the default model.

2. MAR04079, EC 1.2.1.3
   3-amino-propanal + H2O + NADP+ => beta-alanine + 2 H+ + NADPH  (cytosol)
   Genes: ALDH3A2 or ALDH2 or ALDH1B1 or ALDH9A1 or ALDH7A1 Closed in the default model.

3. MAR04425, EC 6.3.2.11
   ATP + beta-alanine + histidine => AMP + carnosine + H+ + PPi  (cytosol)
   Genes: CARNS1
   Evidence: PMID 448355, 487087
   KEGG R01164; MetaNetX MNXR105319, MNXR106848

4. MAR04427, EC 3.4.13.3, 3.4.13.20
   carnosine + H2O => beta-alanine + histidine  (cytosol)
   Genes: CNDP2 or CNDP1
   Evidence: PMID 2334521, 4026801
   KEGG R01166; MetaNetX MNXR100638, MNXR106849 Closed in the default model.

5. MAR07993, EC 1.2.1.3
   3-amino-propanal + H2O + NAD+ => beta-alanine + 2 H+ + NADH  (cytosol)
   Genes: ALDH3A2 or ALDH2 or ALDH1B1 or ALDH9A1 or ALDH7A1
   MetaNetX MNXR95891 Closed in the default model.

6. MAR07991
   H2O + O2 + spermidine => 1,3-diaminopropane + 4-aminobutanal + H2O2  (cytosol)
   KEGG R01914; MetaNetX MNXR104481

7. MAR07992, EC 1.4.3.6, 1.4.3.21, 1.4.3.22
   1,3-diaminopropane + H2O + O2 => 3-amino-propanal + H+ + H2O2 + NH3  (cytosol)
   Genes: AOC1 or AOC3 or AOC2
   MetaNetX MNXR94687 Closed in the default model.

8. 1, 3-Diaminopropane:Oxygen Oxidoreductase (Deaminating), EC 1.4.3.6
   1,3-diaminopropane + H2O + O2 => 3-amino-propanal + H2O2 + NH4+  (cytosol)
   Genes: AOC1 or AOC3 or AOC2
   Evidence: PMID 15035803, 8920635, 9653080
   MetaNetX MNXR94687 Closed in the default model.

9. MAR04689
   4-aminobutanal + H2O + NAD+ => 4-aminobutyrate + 2 H+ + NADH  (cytosol)
   Genes: ALDH9A1
   KEGG R02549; MetaNetX MNXR95191

10. MAR04174, EC 4.1.1.11, 4.1.1.15
   aspartate + H+ => beta-alanine + CO2  (cytosol)
   Genes: GAD1 or GAD2
   Evidence: PMID 10411630, 12887686, 1516767, 2878977, 6387051, 6707648
   KEGG R00489; MetaNetX MNXR96077 Closed in the default model.

11. MAR04330, EC 2.6.1.55, 2.6.1.19
   3-oxopropanoate + glutamate <=> AKG + beta-alanine  (mitochondria)
   Genes: ABAT
   Evidence: PMID 10447691, 23842, 3113494, 3132542, 4154214, 4719123, 7851425
   KEGG R00908; MetaNetX MNXR95862

12. MAR04347, EC 3.5.1.6
   3-ureidopropionate + H+ + H2O => beta-alanine + CO2 + NH3  (cytosol)
   Genes: UPB1
   Evidence: PMID 10542323, 15638804, 3678231
   KEGG R00905; MetaNetX MNXR96347 Closed in the default model.

13. MAR04735, EC 4.2.1.17
   acrylyl-CoA + H2O <=> 3-hydroxypropionyl-CoA  (mitochondria)
   Genes: HADHA and EHHADH and ECHS1
   Evidence: PMID 10671535
   KEGG R03045; MetaNetX MNXR100691

Genes: SMOX, ALDH3A2, ALDH2, ALDH1B1, ALDH9A1, ALDH7A1, GAD1, GAD2, ABAT, UPB1, CARNS1, CNDP2, CNDP1, HADHA, EHHADH, ECHS1, AOC1, AOC3, AOC2

Subsystem: Beta-alanine metabolism